One subsystem of AGORA2 Staphylococcus epidermidis NIH05005, a genome-scale metabolic model of Staphylococcus epidermidis NIH05005, version 2.01: 28 reactions and 49 genes.

reaction | equation | compartment | EC | gene rule | PMID
aldehyde dehydrogenase (aminoacetaldehyde, nad[c]) | Aminoacetaldehyde + H2O + NAD+ ⇌ Glycine + 2 H+ + NADH | cytosol | 1.2.1.3 | EQW00_RS04705 or WP_002456688.1 or HMPREF9974_RS03740 or WP_002469543.1 or HMPREF9974_RS02840 or EQW00_RS04095 | -
Acyl-CoA hydrolase | Acyl coenzyme A + H2O ⇌ R total + CoA + 2 H+ | cytosol | - | HMPREF9974_RS03940 | -
acetoin dehydrogenase | (R)-Acetoin + NAD+ → Diacetyl + H+ + NADH | cytosol | 1.1.1.5 | HMPREF9974_RS06320 | -
(R)-Acetoin racemase | (R)-Acetoin ⇌ (S)-Acetoin | cytosol | - | rpe or HMPREF9974_RS07375 | -
2-Oxogluterate synthase | CO2 + NADH + Succinyl-CoA → 2-Oxoglutarate + CoA + NAD+ | cytosol | 1.2.4.2, 1.8.1.4, 2.3.1.61 | HMPREF9974_RS09340 or HMPREF9974_RS09345 | -
alcohol dehydrogenase (glycerol) | D-Glyceraldehyde + H+ + NADH ⇌ Glycerol + NAD+ | cytosol | 1.1.1.1 | WP_002484496.1 or HMPREF9974_RS11285 or HMPREF9974_RS10525 or WP_000857159.1 or HMPREF9974_RS00190 | -
Dihydroxyacetone phosphotransferase | glycerone + Phosphoenolpyruvate → Dihydroxyacetone phosphate + Pyruvate | cytosol | 2.7.1.121 | HMPREF9974_RS05910 or HMPREF9974_RS05910 or HMPREF9974_RS05905 or HMPREF9974_RS05900 | -
2-aceto-2-hydroxybutanoate synthase | 2-Oxobutanoate + H+ + Pyruvate → (S)-2-Aceto-2-hydroxybutanoate + CO2 | cytosol | 2.2.1.6 | alsS or EQW00_RS04440 | -
D-Lactate Dehydrogenase | D-lactate + NAD+ ⇌ H+ + NADH + Pyruvate | cytosol | 1.1.1.28 | (HMPREF9974_RS0111805 or HMPREF9974_RS04015) or (HMPREF9974_RS04015 or HMPREF9974_RS0111805) | -
pyruvate formate lyase | CoA + Pyruvate → Acetyl-CoA + Formate | cytosol | 2.3.1.54 | HMPREF9974_RS05800 or HMPREF9974_RS05805 | -
acetaldehyde dehydrogenase (acetylating) | Acetaldehyde + CoA + NAD+ ⇌ Acetyl-CoA + H+ + NADH | cytosol | 1.2.1.10 | HMPREF9974_RS10525 | -
Acetyl-CoA:carbon-dioxide ligase (ADP-forming) | Acetyl-CoA + Carboxybiotin-carboxyl-carrier protein → Holocarboxylase (biotin covalent bound to Lys residue of apoC) + Malonyl-CoA | cytosol | 6.4.1.2 | HMPREF9974_RS08110 and HMPREF9974_RS08105 | -
phosphotransacetylase | Acetyl-CoA + phosphate ⇌ Acetyl phosphate + CoA | cytosol | 2.3.1.8 | pta or HMPREF9974_RS11205 | -
acetate kinase | Acetate + ATP ⇌ Acetyl phosphate + ADP | cytosol | 2.7.2.1 | HMPREF9974_RS03485 or EQW00_RS05755 | -
acylphosphatase (2) | Acetyl phosphate + H2O → Acetate + H+ + phosphate | cytosol | 3.6.1.7 | HMPREF9974_RS09390 | -
Pyrophosphate:acetate phosphotransferase | Acetate + Diphosphate → Acetyl phosphate + phosphate | cytosol | - | HMPREF9974_RS05870 or WP_000036757.1 or HMPREF9974_RS00965 or WP_002484654.1 | -
pyruvate oxidase | H2O + Pyruvate + Ubiquinone-8 → Acetate + CO2 + Ubiquinol-8 | cytosol | 1.2.2.2 | HMPREF9974_RS06835 or HMPREF9974_RS06835 | -
pyruvate decarboxylase | H+ + Pyruvate → Acetaldehyde + CO2 | cytosol | 4.1.1.1 | (EQW00_RS01655 or HMPREF9974_RS06380) or (EQW00_RS01655 or HMPREF9974_RS06380) | -
pyruvate oxidase | H+ + O2 + phosphate + Pyruvate → Acetyl phosphate + CO2 + Hydrogen peroxide | cytosol | 1.2.3.3 | EQW00_RS02175 | -
Hydroxyacylglutathione Hydrolase | H2O + (R)-S-lactoylglutathionate(1-) → Reduced glutathione + H+ + D-lactate | cytosol | 3.1.2.6 | HMPREF9974_RS08805 or EQW00_RS06525 | -
D-Lactate dehydrogenase irreversible | 2 Ferricytochrome c + D-lactate → 2 Ferrocytochrome C + 2 H+ + Pyruvate | cytosol | 1.1.2.4, 1.1.2.5 | HMPREF9974_RS0111805 or HMPREF9974_RS04015 | -
D-lactate dehydrogenase | D-lactate + Ubiquinone-8 → Pyruvate + Ubiquinol-8 | cytosol | 1.1.2.4 | HMPREF9974_RS0111805 or HMPREF9974_RS04015 | -
Lactaldehyde Dehydrogenase | H2O + (S)-lactaldehyde + NAD+ → 2 H+ + L-lactate + NADH | cytosol | 1.2.1.22 | HMPREF9974_RS04020 or HMPREF9974_RS04040 | -
S lactate acetaldehyde lyase formate forming | L-lactate → Acetaldehyde + Formate | cytosol | - | HMPREF9974_RS02765 | -
L-Lactate dehydrogenase, irreversible | 2 Ferricytochrome c + L-lactate → 2 Ferrocytochrome C + 2 H+ + Pyruvate | cytosol | - | EQW00_RS01975 or HMPREF9974_RS06650 | -
L-Lactate dehydrogenase (ubiquinone) | L-lactate + Ubiquinone-8 → Pyruvate + Ubiquinol-8 | cytosol | 1.1.2.3 | EQW00_RS01975 or HMPREF9974_RS06650 | -
L-Lactate dehydrogenase (menaquinone) | L-lactate + Menaquinone 8 → Menaquinol 8 + Pyruvate | cytosol | 1.1.2.3 | HMPREF9974_RS06650 or EQW00_RS01975 | -
Malic Enzyme (NADP) | L-malate + NADP+ → CO2 + NADPH + Pyruvate | cytosol | 1.1.1.40 | HMPREF9974_RS08100 | -

Genes: EQW00_RS04705, WP_002456688.1, HMPREF9974_RS03740, WP_002469543.1, HMPREF9974_RS02840, EQW00_RS04095, HMPREF9974_RS10525, HMPREF9974_RS08110, HMPREF9974_RS08105, alsS, EQW00_RS04440, HMPREF9974_RS03485, EQW00_RS05755, HMPREF9974_RS03940, HMPREF9974_RS06320, rpe, HMPREF9974_RS07375, HMPREF9974_RS09390, HMPREF9974_RS09340, HMPREF9974_RS09345, WP_002484496.1, HMPREF9974_RS11285, WP_000857159.1, HMPREF9974_RS00190, HMPREF9974_RS05910, HMPREF9974_RS05905, HMPREF9974_RS05900, HMPREF9974_RS0111805, HMPREF9974_RS04015, HMPREF9974_RS08805, EQW00_RS06525, HMPREF9974_RS02765, HMPREF9974_RS04020, HMPREF9974_RS04040, EQW00_RS01975, HMPREF9974_RS06650, HMPREF9974_RS08100, HMPREF9974_RS05800, HMPREF9974_RS05805, HMPREF9974_RS06835, HMPREF9974_RS05870, WP_000036757.1, HMPREF9974_RS00965, WP_002484654.1, pta, HMPREF9974_RS11205, EQW00_RS01655, HMPREF9974_RS06380, EQW00_RS02175

Subsystem: Pyruvate metabolism